One subsystem of AAA044N04_SEED_model (celawson87/reverseEcology), a genome-scale metabolic model of an organism or community that the file does not name: 6 reactions and 6 genes.
The model file names no subsystems; reactions are grouped by the subsystem or pathway that their identifiers have in BiGG, VMH, KEGG or MetaCyc, so a group may be only a fragment of its pathway.

1. Acetyl-CoA:D-glucosamine-1-phosphate N-acetyltransferase, EC 2.3.1.4
   D-Glucosamine1-phosphate + Acetyl-CoA → H+ + N-Acetyl-D-glucosamine1-phosphate + CoA  (cytosol_0)
   Genes: kb|g.261675.CDS.781 and kb|g.261675.CDS.781

2. UTP:N-acetyl-alpha-D-glucosamine-1-phosphate uridylyltransferase, EC 2.7.7.23
   N-Acetyl-D-glucosamine1-phosphate + UTP ⇌ PPi + UDP-N-acetylglucosamine  (cytosol_0)
   Genes: kb|g.261675.CDS.781 and kb|g.261675.CDS.781

3. Phosphoenolpyruvate:UDP-N-acetyl-D-glucosamine, EC 2.5.1.7
   Phosphoenolpyruvate + UDP-N-acetylglucosamine ⇌ UDP-N-acetylglucosamine enolpyruvate + H+ + Phosphate  (cytosol_0)
   Genes: kb|g.261675.CDS.125

4. UDP-N-acetylmuramate:NADP+ oxidoreductase, EC 1.1.1.158
   UDP-MurNAc + NADP ⇌ UDP-N-acetylglucosamine enolpyruvate + H+ + NADPH  (cytosol_0)
   Genes: kb|g.261675.CDS.1275

5. UDP-N-acetyl-D-glucosamine 4-epimerase, EC 5.1.3.7
   UDP-N-acetylglucosamine ⇌ UDP-N-acetyl-D-galactosamine  (cytosol_0)
   Genes: kb|g.261675.CDS.217 or kb|g.261675.CDS.674

6. D-Glucosamine 1-phosphate 1,6-phosphomutase, EC 5.4.2.2
   D-Glucosamine1-phosphate ⇌ D-Glucosamine phosphate  (cytosol_0)
   Genes: kb|g.261675.CDS.19

Subsystem: Amino sugar and nucleotide sugar metabolism